Threonine and Lysine Metabolism in Aquifex aeolicus VF5
Subsystem of Aquifex_aeolicus_VF5_SEED_model (dengxiao01/model_contorl), a genome-scale metabolic model of Aquifex aeolicus VF5. It holds 13 reactions and 11 genes.
The model file names no subsystems; reactions are grouped by the subsystem or pathway that their identifiers have in BiGG, VMH, KEGG or MetaCyc, so a group may be only a fragment of its pathway.

1. mnxr100737c3, EC 2.7.1.39
   O-phospho-L-homoserine + H(+) + ADP <=> L-homoserine + ATP  (cytoplasm)
   Genes: peg.911
   Rhea 13985, 13986; KEGG R01771; MetaNetX MNXR100737

2. mnxr104846c3, EC 4.2.3.1, 4.2.99.2
   O-phospho-L-homoserine + H2O => L-threonine + phosphate  (cytoplasm)
   Genes: peg.315 or peg.439
   Rhea 10840, 10841; KEGG R01466; MetaNetX MNXR104846

3. mnxr190874c3, EC 4.1.1.20
   H(+) + meso-2,6-diaminoheptanedioate => L-lysine + CO2  (cytoplasm)
   Genes: peg.841
   Rhea 15101, 15102; KEGG R00451; MetaNetX MNXR190874

4. mnxr101254c3, EC 5.4.3.2
   L-lysine <=> (3S)-3,6-diaminohexanoate  (cytoplasm)
   Genes: peg.1134 or peg.336
   Rhea 19177, 19178; KEGG R00461; MetaNetX MNXR101254

5. mnxr95851c3, EC 1.1.1.381
   (2S)-2-amino-3-oxobutanoate + H(+) => aminoacetone + CO2  (cytoplasm)
   Genes: none (spontaneous)
   Rhea 25653, 25654; KEGG R03758; MetaNetX MNXR95851

6. mnxr96085c3, EC 2.7.2.4
   L-aspartate + ATP <=> 4-phospho-L-aspartate + ADP  (cytoplasm)
   Genes: peg.800
   Rhea 23776, 23777; KEGG R00480; MetaNetX MNXR96085

7. mnxr96039c3, EC 1.2.1.11
   4-phospho-L-aspartate + H(+) + NADPH => L-aspartate 4-semialdehyde + NADP(+) + phosphate  (cytoplasm)
   Genes: peg.1299
   Rhea 24284, 24285; KEGG R02291; MetaNetX MNXR96039

8. mnxr125801c3, EC 4.2.1.52, 4.3.3.7
   pyruvate + L-aspartate 4-semialdehyde => H(+) + (S)-2,3-dihydrodipicolinate + 2 H2O  (cytoplasm)
   Genes: peg.795
   Rhea 14845, 14846; MetaNetX MNXR125801

9. mnxr134418c3, EC 1.17.1.8, 1.3.1.26
   H(+) + NADPH + (S)-2,3-dihydrodipicolinate <=> (S)-2,3,4,5-tetrahydrodipicolinate + NADP(+)  (cytoplasm)
   Genes: peg.638
   MetaNetX MNXR134418

10. mnxr188900c3, EC 2.3.1.117
   succinyl-CoA + (S)-2,3,4,5-tetrahydrodipicolinate + H2O <=> (S)-2-succinylamino-6-oxoheptanedioate + CoA  (cytoplasm)
   Rhea 17325, 17326; KEGG R04365; MetaNetX MNXR188900

11. mnxr104301c3, EC 2.6.1.17
   (S)-2-succinylamino-6-oxoheptanedioate + L-glutamate <=> 2-oxoglutarate + N-succinyl-(2S,6S)-2,6-diaminoheptanedioate  (cytoplasm)
   Rhea 11960, 11961; KEGG R04475; MetaNetX MNXR104301

12. mnxr104300c3, EC 3.5.1.18
   succinate + (2S,6S)-2,6-diaminoheptanedioate <=> N-succinyl-(2S,6S)-2,6-diaminoheptanedioate + H2O  (cytoplasm)
   Rhea 22608, 22609; KEGG R02734; MetaNetX MNXR104300

13. mnxr97143c3, EC 5.1.1.7
   meso-2,6-diaminoheptanedioate <=> (2S,6S)-2,6-diaminoheptanedioate  (cytoplasm)
   Genes: peg.1275
   Rhea 15393, 15394; KEGG R02735; MetaNetX MNXR97143

Genes: peg.911, peg.1134, peg.336, peg.315, peg.439, peg.795, peg.638, peg.841, peg.1299, peg.800, peg.1275